Bacterial invasion of epithelial cells - Salmonella enterica subsp. enterica serovar Typhimurium DT104
KEGG pathway send05100
Organism: Salmonella enterica subsp. enterica serovar Typhimurium DT104 (Prokaryotes > Bacteria > Enterobacteria > Salmonella)
Projected from a reference pathway through KEGG orthologs, so not all of it need apply to this organism.
Class: Human Diseases > Infectious disease: bacterial

Many pathogenic bacteria can invade phagocytic and non-phagocytic cells and colonize them intracellularly, then become disseminated to other cells. Invasive bacteria induce their own uptake by non-phagocytic host cells (e.g. epithelial cells) using two mechanisms referred to as zipper model and trigger model. Listeria, Staphylococcus, Streptococcus, and Yersinia are examples of bacteria that enter using the zipper model. These bacteria express proteins on their surfaces that interact with cellular receptors, initiating signalling cascades that result in close apposition of the cellular membrane around the entering bacteria. Shigella and Salmonella are the examples of bacteria entering cells using the trigger model. These bacteria use type III secretion systems to inject protein effectors that interact with the actin cytoskeleton.

[Genes]
- sipD (DT104_28801): pathogenicity island 1 effector protein [K13287]
- sipC (DT104_28811): pathogenicity island 1 effector protein [K13286]
- sipB (DT104_28821): pathogenicity island 1 effector protein [K13285]
- sopD (DT104_29431): possible secreted protein [K13739]
- sipA (DT104_28791): pathogenicity island 1 effector protein (function unknown) [K13284]
- stpP (DT104_28751): tyrosine phosphatase (associated with virulence) [K13740]
- sopE2 (DT104_18201): invasion-associated secreted effector protein (sopE2) [K13741]
- sopB (DT104_10731): cell invasion protein [K13085; EC 3.1.3.78]
